Oxidative Phosphorylation in an organism or community that the file does not name
Subsystem of CA1 (SystemsBioinformatics/pub-data), a genome-scale metabolic model of an organism or community that the file does not name. It holds 39 reactions and 56 genes.
The model file names no subsystems; reactions are grouped by the subsystem or pathway that their identifiers have in BiGG, VMH, KEGG or MetaCyc, so a group may be only a fragment of its pathway.

1. ATP synthase (four protons for one ATP) (periplasm) (R_ATPS4rpp), EC 3.6.3.14
   ADP [cytosol] + Phosphate [cytosol] + 4 H+ [periplasm] → ATP [cytosol] + H2O [cytosol] + 3 H+ [cytosol]
   Genes: BP1262 or (BP3282 and BP3286 and BP3287 and BP3288 and BP3289) or (BP3282 and BP3283 and BP3285 and BP3286 and BP3287 and BP3288) or (BP3282 and BP3284 and BP3286 and BP3287 and BP3288 and BP3289) or (BP3282 and BP3284 and BP3285 and BP3286 and BP3287 and BP3288 and BP3289)
   Note: MetaNetX (MNX) Equation: MNXR81785
BioCyc: META:ATPSYN-RXN

2. Cytochrome oxidase bd (ubiquinol-8: 2 protons) (R_CYTBD)
   0.5 O2 [cytosol] + 2 H+ [cytosol] + Ubiquinol-8 [cytosol] → H2O [cytosol] + 2 H+ [extracellular space] + Ubiquinone-8 [cytosol]
   Genes: BP0260 or (BP0259 and BP0260)
   Note: MetaNetX (MNX) Equation: MNXR55177

3. Cytochrome oxidase bd (ubiquinol-8: 2 protons) (periplasm) (R_CYTBDpp)
   0.5 O2 [cytosol] + 2 H+ [cytosol] + Ubiquinol-8 [cytosol] → H2O [cytosol] + 2 H+ [periplasm] + Ubiquinone-8 [cytosol]
   Genes: BP0260 or BP3224 or (BP0259 and BP0260) or (BP3224 and BP3225)
   Note: MetaNetX (MNX) Equation: MNXR55177

4. Cytochrome oxidase bo3 (ubiquinol-8: 2.5 protons) (R_CYTBO3)
   0.5 O2 [cytosol] + 2.5 H+ [cytosol] + Ubiquinol-8 [cytosol] → H2O [cytosol] + 2.5 H+ [extracellular space] + Ubiquinone-8 [cytosol]
   Genes: BP2728 and BP2931 and BP2932 and BP2933
   Note: MetaNetX (MNX) Equation: MNXR55178

5. Cytochrome oxidase bo3 (ubiquinol-8: 4 protons) (periplasm) (R_CYTBO3_4pp)
   0.5 O2 [cytosol] + 4 H+ [cytosol] + Ubiquinol-8 [cytosol] → H2O [cytosol] + 4 H+ [periplasm] + Ubiquinone-8 [cytosol]
   Genes: BP2728 or (BP2931 and BP2932 and BP2933) or (BP2728 and BP2729 and BP2932 and BP2933) or (BP2728 and BP2931 and BP2932 and BP2933) or (BP2930 and BP2931 and BP2932 and BP2933)
   Note: MetaNetX (MNX) Equation: MNXR55179

6. Formate dehydrogenase (quinone-8: 2 protons) (R_FDH2), EC 1.2.2.1
   3 H+ [cytosol] + Formate [cytosol] + Ubiquinone-8 [cytosol] → 2 H+ [extracellular space] + CO2 [cytosol] + Ubiquinol-8 [cytosol]
   Genes: BP1475
   Note: MetaNetX (MNX) Equation: MNXR68954

7. Formate dehydrogenase (quinone-8) (periplasm) (R_FDH4pp)
   2 H+ [cytosol] + Ubiquinone-8 [cytosol] + Formate [periplasm] → H+ [periplasm] + CO2 [periplasm] + Ubiquinol-8 [cytosol]
   Genes: BP1475
   Note: RHEA: 29075;29076;29077;29078
MetaNetX (MNX) Equation: MNXR79328

8. Formate dehydrogenase (quinone-8) (periplasm) (R_FDH4pp_1), EC 1.2.2.1
   2 H+ [cytosol] + Ubiquinone-8 [cytosol] + Formate [periplasm] → H+ [periplasm] + CO2 [cytosol] + Ubiquinol-8 [cytosol]
   Genes: BP1475
   Note: RHEA: 29075;29076;29077;29078
MetaNetX (MNX) Equation: MNXR79328

9. D-lactate dehydrogenase (R_LDH_D2)
   D-Lactate + Ubiquinone-8 → Pyruvate + Ubiquinol-8  (cytosol)
   Genes: BP0651
   Note: RHEA: 29079;29080;29081;29082
MetaNetX (MNX) Equation: MNXR69308

10. L-Lactate dehydrogenase (ubiquinone) (R_L_LACD2), EC 1.1.2.3
   L-Lactate + Ubiquinone-8 → Pyruvate + Ubiquinol-8  (cytosol)
   Genes: BP0484 or BP1669
   Note: MetaNetX (MNX) Equation: MNXR55668

11. NADH2r (R_NADH2r)
   H+ + Nicotinamide adenine dinucleotide - reduced + Ubiquinone → Nicotinamide adenine dinucleotide + Ubiquinol  (cytosol)
   Genes: BP0846 and BP0852
   Note: MetaNetX (MNX) Equation: MNXR3752

12. NADH dehydrogenase (ubiquinone-8 ) (R_NADH5)
   H+ + Nicotinamide adenine dinucleotide - reduced + Ubiquinone-8 → Nicotinamide adenine dinucleotide + Ubiquinol-8  (cytosol)
   Genes: BP1691 or BP3491 or (BP0846 and BP0852)
   Note: RHEA: 29107;29108;29109;29110
MetaNetX (MNX) Equation: MNXR83430

13. NADPH Quinone Reductase (Ubiquinone-8) (R_NADPHQR2)
   H+ + Nicotinamide adenine dinucleotide phosphate - reduced + Ubiquinone-8 → Nicotinamide adenine dinucleotide phosphate + Ubiquinol-8  (cytosol)
   Genes: BP2283
   Note: RHEA: 29111;29112;29113;29114
MetaNetX (MNX) Equation: MNXR55744

14. NAD transhydrogenase (R_NADTRHD), EC 1.6.1.3
   Nicotinamide adenine dinucleotide + Nicotinamide adenine dinucleotide phosphate - reduced → Nicotinamide adenine dinucleotide - reduced + Nicotinamide adenine dinucleotide phosphate  (cytosol)
   Genes: BP2897
   Note: BioCyc: META:PYRNUTRANSHYDROGEN-RXN
BioPath Reaction: RXN00527
MetaNetX (MNX) Equation: MNXR3771
RHEA: 11692;11693;11694;11695
KEGG Reaction: R00112

15. QRr (R_QRr)
   H+ + Nicotinamide adenine dinucleotide phosphate - reduced + Ubiquinone → Nicotinamide adenine dinucleotide phosphate + Ubiquinol  (cytosol)
   Genes: BP0800
   Note: MetaNetX (MNX) Equation: MNXR4556

16. Succinate dehyrdogenase (R_SUCD4)
   Flavin adenine dinucleotide reduced + Ubiquinone-8 → Flavin adenine dinucleotide oxidized + Ubiquinol-8  (cytosol)
   Genes: BP2360 and BP2361
   Note: MetaNetX (MNX) Equation: MNXR84240

17. Succinate dehydrogenase (irreversible) (R_SUCDi)
   Succinate + Ubiquinone-8 → Fumarate + Ubiquinol-8  (cytosol)
   Genes: (BP2360 and BP2361) or (BP2360 and BP2361 and BP2362) or (BP2360 and BP2361 and BP2363)
   Note: RHEA: 29187;29188;29189;29190
MetaNetX (MNX) Equation: MNXR69008

18. NAD(P) transhydrogenase (R_THD2), EC 1.6.1.1
   Nicotinamide adenine dinucleotide - reduced [cytosol] + Nicotinamide adenine dinucleotide phosphate [cytosol] + 2 H+ [extracellular space] → 2 H+ [cytosol] + Nicotinamide adenine dinucleotide [cytosol] + Nicotinamide adenine dinucleotide phosphate - reduced [cytosol]
   Genes: BP2897
   Note: MetaNetX (MNX) Equation: MNXR5035

19. NAD(P) transhydrogenase (periplasm) (R_THD2pp), EC 1.6.1.1
   Nicotinamide adenine dinucleotide - reduced [cytosol] + Nicotinamide adenine dinucleotide phosphate [cytosol] + 2 H+ [periplasm] → 2 H+ [cytosol] + Nicotinamide adenine dinucleotide [cytosol] + Nicotinamide adenine dinucleotide phosphate - reduced [cytosol]
   Genes: BP2897
   Note: MetaNetX (MNX) Equation: MNXR5035

20. Thioredoxin reductase (NADPH) (R_TRDR), EC 1.8.1.9
   H+ + Nicotinamide adenine dinucleotide phosphate - reduced + Oxidized thioredoxin → Nicotinamide adenine dinucleotide phosphate + Reduced thioredoxin  (cytosol)
   Genes: BP1713 or BP2474 or BP3275 or (BP1263 and BP2474) or (BP1713 and BP2474)
   Note: BioCyc: META:THIOREDOXIN-REDUCT-NADPH-RXN
MetaNetX (MNX) Equation: MNXR84310
KEGG Reaction: R02016

21. Crotonobetainyl-CoA: carnitine CoA transferase (R_CRNCBCT), EC 2.8.3.21
   L-Carnitine + Crotonobetainyl-CoA ⇌ L-Carnitinyl-CoA + Crotonobetaine  (cytosol)
   Genes: BP3188
   Note: RHEA: 28526;28527;28528;28529
MetaNetX (MNX) Equation: MNXR26678
BioCyc: META:RXN-14936

22. Carnityl-CoA dehydratse (R_CRNCDH), EC 4.2.1.149
   L-Carnitinyl-CoA ⇌ H2O + Crotonobetainyl-CoA  (cytosol)
   Genes: BP3198
   Note: RHEA: 28338;28339;28340;28341
BioCyc: META:CARNDETRU-RXN
MetaNetX (MNX) Equation: MNXR20191
KEGG Reaction: R10675

23. CYO1b (R_CYO1b)
   0.5 O2 + 2 Ferrocytochrome c C42H53FeN8O6S2 → H2O + 2 Ferricytochrome c  (cytosol)
   Genes: (BP2170 and BP2172) or (BP3740 and BP3743 and BP3744)
   Note: MetaNetX (MNX) Equation: MNXR82072

24. CYO1 KT (R_CYO1_KT)
   2 H+ [cytosol] + Ubiquinol-8 [cytosol] + 2 Ferricytochrome c [cytosol] → 2 H+ [periplasm] + Ubiquinone-8 [cytosol] + 2 Ferrocytochrome c C42H53FeN8O6S2 [cytosol]
   Genes: BP0275 and BP0276 and BP0277
   Note: MetaNetX (MNX) Equation: MNXR82070

25. Cytochrome oxidase bd (menaquinol-8: 2 protons) (periplasm) (R_CYTBD2pp)
   0.5 O2 [cytosol] + 2 H+ [cytosol] + Menaquinol 8 [cytosol] → H2O [cytosol] + 2 H+ [periplasm] + Menaquinone 8 [cytosol]
   Genes: BP0260 or BP3240 or (BP0259 and BP0260)
   Note: MetaNetX (MNX) Equation: MNXR68616

26. Formate Dehydrogenase (menaquinone-8: 2 protons) (R_FDH3), EC 1.2.2.1
   3 H+ [cytosol] + Formate [cytosol] + Menaquinone 8 [cytosol] → 2 H+ [extracellular space] + CO2 [cytosol] + Menaquinol 8 [cytosol]
   Genes: BP1475
   Note: MetaNetX (MNX) Equation: MNXR68955

27. Formate Dehydrogenase (menaquinone-8) (periplasm) (R_FDH5pp)
   2 H+ [cytosol] + Menaquinone 8 [cytosol] + Formate [periplasm] → H+ [periplasm] + Menaquinol 8 [cytosol] + CO2 [periplasm]
   Genes: BP1475
   Note: RHEA: 29067;29068;29069;29070
MetaNetX (MNX) Equation: MNXR26685

28. Formate Dehydrogenase (menaquinone-8) (periplasm) (R_FDH5pp_1), EC 1.2.2.1
   2 H+ [cytosol] + Menaquinone 8 [cytosol] + Formate [periplasm] → H+ [periplasm] + CO2 [cytosol] + Menaquinol 8 [cytosol]
   Genes: BP1475
   Note: RHEA: 29067;29068;29069;29070
MetaNetX (MNX) Equation: MNXR26685

29. L-Lactate dehydrogenase (menaquinone) (R_L_LACD3), EC 1.1.2.3
   L-Lactate + Menaquinone 8 → Pyruvate + Menaquinol 8  (cytosol)
   Genes: BP0484 or BP1669
   Note: MetaNetX (MNX) Equation: MNXR69304

30. NADH dehydrogenase (menaquinone-8 & 0 protons) (R_NADH10)
   H+ + Nicotinamide adenine dinucleotide - reduced + Menaquinone 8 → Nicotinamide adenine dinucleotide + Menaquinol 8  (cytosol)
   Genes: BP1691 or BP3491 or (BP0846 and BP0852)
   Note: RHEA: 29243;29244;29245;29246
MetaNetX (MNX) Equation: MNXR83428

31. NADH dehydrogenase (menaquinone-8 & 3 protons) (periplasm) (R_NADH17pp), EC 1.6.5.3
   4 H+ [cytosol] + Nicotinamide adenine dinucleotide - reduced [cytosol] + Menaquinone 8 [cytosol] → Nicotinamide adenine dinucleotide [cytosol] + 3 H+ [periplasm] + Menaquinol 8 [cytosol]
   Genes: BP0841 and BP0844 and BP0848 and BP0850 and BP0851 and BP0852 and BP0853 and BP0854
   Note: MetaNetX (MNX) Equation: MNXR69511

32. NADH dehydrogenase (menaquinone-8 & 2 protons) (R_NADH7), EC 1.6.5.3
   3 H+ [cytosol] + Nicotinamide adenine dinucleotide - reduced [cytosol] + Menaquinone 8 [cytosol] → Nicotinamide adenine dinucleotide [cytosol] + 2 H+ [extracellular space] + Menaquinol 8 [cytosol]
   Genes: BP1691
   Note: MetaNetX (MNX) Equation: MNXR69516

33. Cytochrome oxidase bd (plastocianine-8  2 protons) (periplasm) (R_CYTBDpp_1)
   0.5 O2 + Plastoquinol → H2O + Plastoquinone  (periplasm)
   Genes: BP3224
   Note: MetaNetX (MNX) Equation: MNXR82094

34. NAD(P)H dehydrogenase (plastoquinone-8 & 3 protons) (periplasm) (R_NDH1_1p)
   4 H+ [cytosol] + Nicotinamide adenine dinucleotide phosphate - reduced [cytosol] + Plastoquinone [periplasm] → Nicotinamide adenine dinucleotide phosphate [cytosol] + 3 H+ [periplasm] + Plastoquinol [periplasm]
   Genes: BP0851
   Note: MetaNetX (MNX) Equation: MNXR83441

35. NAD(P)H dehydrogenase (plastoquinone-8 & 3 protons) (periplasm) (R_NDH1_2p)
   4 H+ [cytosol] + Nicotinamide adenine dinucleotide - reduced [cytosol] + Plastoquinone [periplasm] → Nicotinamide adenine dinucleotide [cytosol] + 3 H+ [periplasm] + Plastoquinol [periplasm]
   Genes: BP0851
   Note: MetaNetX (MNX) Equation: MNXR83442

36. Dimethyl sulfoxide reductase (Demethylmenaquinol 8) (R_DMSOR2e)
   2-Demethylmenaquinol 8 [cytosol] + Dimethyl sulfoxide [extracellular space] → H2O [extracellular space] + 2-Demethylmenaquinone 8 [cytosol] + Dimethyl sulfide [extracellular space]
   Note: RHEA: 30587;30588;30589;30590
MetaNetX (MNX) Equation: MNXR26772

37. NADH dehydrogenase (demethylmenaquinone-8 & 2.8 protons) (R_NADH8), EC 1.6.5.3
   3.8 H+ [cytosol] + Nicotinamide adenine dinucleotide - reduced [cytosol] + 2-Demethylmenaquinone 8 [cytosol] → Nicotinamide adenine dinucleotide [cytosol] + 2.8 H+ [extracellular space] + 2-Demethylmenaquinol 8 [cytosol]
   Genes: BP1691
   Note: MetaNetX (MNX) Equation: MNXR69517

38. Tetrathionate Dehydrogenase Demethylmenaquinol 8 periplasm (R_TETDHpp2)
   2-Demethylmenaquinol 8 [cytosol] + Tetrathionate [periplasm] → 2 H+ [periplasm] + 2-Demethylmenaquinone 8 [cytosol] + 2 Thiosulfate [periplasm]
   Note: MetaNetX (MNX) Equation: MNXR84315

39. NADH dehydrogenase (demethylmenaquinone-8 & 0 protons) (R_NADH9)
   H+ + Nicotinamide adenine dinucleotide - reduced + 2-Demethylmenaquinone 8 → Nicotinamide adenine dinucleotide + 2-Demethylmenaquinol 8  (cytosol)
   Genes: BP1691 or BP3491 or (BP0846 and BP0852)
   Note: RHEA: 30507;30508;30509;30510
MetaNetX (MNX) Equation: MNXR26765

Genes: BP1262, BP3282, BP3286, BP3287, BP3288, BP3289, BP3283, BP3285, BP3284, BP3188, BP3198, BP2170, BP2172, BP3740, BP3743, BP3744, BP0275, BP0276, BP0277, BP0260, BP0259, BP3240, BP3224, BP3225, BP2728, BP2931, BP2932, BP2933, BP2729, BP2930, BP1475, BP0651, BP0484, BP1669, BP1691, BP3491, BP0846, BP0852, BP0841, BP0844, BP0848, BP0850, BP0851, BP0853, BP0854, BP2283, BP2897, BP0800, BP2360, BP2361, BP2362, BP2363, BP1713, BP2474, BP3275, BP1263